One subsystem of tarmodooiiiuuu (hongzhonglu/AlphaGEM), a genome-scale metabolic model of Saccharomyces cerevisiae S288C: 90 reactions and 4 genes.

- ceramide-1 (C24) [Golgi apparatus] + 1-phosphatidyl-1D-myo-inositol (1-16:0, 2-16:1) [gm] => inositol-P-ceramide A (C24) [Golgi apparatus] + diglyceride (1-16:0, 2-16:1) [gm]. IPC synthase (PI (1-16:0, 2-16:1) ceramide-1 (C24)) (EC 2.-.-.-), encoded by O13994 and Q10142. PMID 18296751, 9092515.
- GDP-alpha-D-mannose + inositol-P-ceramide A (C24) => GDP + H+ + mannosylinositol phosphorylceramide A (C24) in the Golgi apparatus. MIPC synthase (EC 2.-.-.-, 2.4.-.-), encoded by Q09875 and Q9UT67. PMID 12954640, 18296751. model.S(604,597) curated (PR #222)
- ceramide-1 (C24) [Golgi apparatus] + 1-phosphatidyl-1D-myo-inositol (1-16:1, 2-16:1) [gm] => inositol-P-ceramide A (C24) [Golgi apparatus] + diglyceride (1-16:1, 2-16:1) [gm]. IPC synthase (PI (1-16:1, 2-16:1) ceramide-1 (C24)) (EC 2.-.-.-), encoded by O13994 and Q10142. PMID 18296751, 9092515.
- ceramide-1 (C24) [Golgi apparatus] + 1-phosphatidyl-1D-myo-inositol (1-18:0, 2-16:1) [gm] => inositol-P-ceramide A (C24) [Golgi apparatus] + diglyceride (1-18:0, 2-16:1) [gm]. IPC synthase (PI (1-18:0, 2-16:1) ceramide-1 (C24)) (EC 2.-.-.-), encoded by O13994 and Q10142. PMID 18296751, 9092515.
- ceramide-1 (C24) [Golgi apparatus] + 1-phosphatidyl-1D-myo-inositol (1-18:1, 2-16:1) [gm] => inositol-P-ceramide A (C24) [Golgi apparatus] + diglyceride (1-18:1, 2-16:1) [gm]. IPC synthase (PI (1-18:1, 2-16:1) ceramide-1 (C24)) (EC 2.-.-.-), encoded by O13994 and Q10142. PMID 18296751, 9092515.
- ceramide-1 (C24) [Golgi apparatus] + 1-phosphatidyl-1D-myo-inositol (1-16:0, 2-18:1) [gm] => inositol-P-ceramide A (C24) [Golgi apparatus] + diglyceride (1-16:0, 2-18:1) [gm]. IPC synthase (PI (1-16:0, 2-18:1) ceramide-1 (C24)) (EC 2.-.-.-), encoded by O13994 and Q10142. PMID 18296751, 9092515.
- ceramide-1 (C24) [Golgi apparatus] + 1-phosphatidyl-1D-myo-inositol (1-16:1, 2-18:1) [gm] => inositol-P-ceramide A (C24) [Golgi apparatus] + diglyceride (1-16:1, 2-18:1) [gm]. IPC synthase (PI (1-16:1, 2-18:1) ceramide-1 (C24)) (EC 2.-.-.-), encoded by O13994 and Q10142. PMID 18296751, 9092515.
- ceramide-1 (C24) [Golgi apparatus] + 1-phosphatidyl-1D-myo-inositol (1-18:0, 2-18:1) [gm] => inositol-P-ceramide A (C24) [Golgi apparatus] + diglyceride (1-18:0, 2-18:1) [gm]. IPC synthase (PI (1-18:0, 2-18:1) ceramide-1 (C24)) (EC 2.-.-.-), encoded by O13994 and Q10142. PMID 18296751, 9092515.
- ceramide-1 (C24) [Golgi apparatus] + 1-phosphatidyl-1D-myo-inositol (1-18:1, 2-18:1) [gm] => inositol-P-ceramide A (C24) [Golgi apparatus] + diglyceride (1-18:1, 2-18:1) [gm]. IPC synthase (PI (1-18:1, 2-18:1) ceramide-1 (C24)) (EC 2.-.-.-), encoded by O13994 and Q10142. PMID 18296751, 9092515.
- ceramide-1 (C26) [Golgi apparatus] + 1-phosphatidyl-1D-myo-inositol (1-16:0, 2-16:1) [gm] => inositol-P-ceramide A (C26) [Golgi apparatus] + diglyceride (1-16:0, 2-16:1) [gm]. IPC synthase (PI (1-16:0, 2-16:1) ceramide-1 (C26)) (EC 2.-.-.-), encoded by O13994 and Q10142. PMID 18296751, 9092515.
- GDP-alpha-D-mannose + inositol-P-ceramide A (C26) => GDP + H+ + mannosylinositol phosphorylceramide A (C26) in the Golgi apparatus. MIPC synthase (EC 2.-.-.-, 2.4.-.-), encoded by Q09875 and Q9UT67. PMID 12954640, 18296751. model.S(604,598) curated (PR #222)
- ceramide-1 (C26) [Golgi apparatus] + 1-phosphatidyl-1D-myo-inositol (1-16:1, 2-16:1) [gm] => inositol-P-ceramide A (C26) [Golgi apparatus] + diglyceride (1-16:1, 2-16:1) [gm]. IPC synthase (PI (1-16:1, 2-16:1) ceramide-1 (C26)) (EC 2.-.-.-), encoded by O13994 and Q10142. PMID 18296751, 9092515.
- ceramide-1 (C26) [Golgi apparatus] + 1-phosphatidyl-1D-myo-inositol (1-18:0, 2-16:1) [gm] => inositol-P-ceramide A (C26) [Golgi apparatus] + diglyceride (1-18:0, 2-16:1) [gm]. IPC synthase (PI (1-18:0, 2-16:1) ceramide-1 (C26)) (EC 2.-.-.-), encoded by O13994 and Q10142. PMID 18296751, 9092515.
- ceramide-1 (C26) [Golgi apparatus] + 1-phosphatidyl-1D-myo-inositol (1-18:1, 2-16:1) [gm] => inositol-P-ceramide A (C26) [Golgi apparatus] + diglyceride (1-18:1, 2-16:1) [gm]. IPC synthase (PI (1-18:1, 2-16:1) ceramide-1 (C26)) (EC 2.-.-.-), encoded by O13994 and Q10142. PMID 18296751, 9092515.
- ceramide-1 (C26) [Golgi apparatus] + 1-phosphatidyl-1D-myo-inositol (1-16:0, 2-18:1) [gm] => inositol-P-ceramide A (C26) [Golgi apparatus] + diglyceride (1-16:0, 2-18:1) [gm]. IPC synthase (PI (1-16:0, 2-18:1) ceramide-1 (C26)) (EC 2.-.-.-), encoded by O13994 and Q10142. PMID 18296751, 9092515.
- ceramide-1 (C26) [Golgi apparatus] + 1-phosphatidyl-1D-myo-inositol (1-16:1, 2-18:1) [gm] => inositol-P-ceramide A (C26) [Golgi apparatus] + diglyceride (1-16:1, 2-18:1) [gm]. IPC synthase (PI (1-16:1, 2-18:1) ceramide-1 (C26)) (EC 2.-.-.-), encoded by O13994 and Q10142. PMID 18296751, 9092515.
- ceramide-1 (C26) [Golgi apparatus] + 1-phosphatidyl-1D-myo-inositol (1-18:0, 2-18:1) [gm] => inositol-P-ceramide A (C26) [Golgi apparatus] + diglyceride (1-18:0, 2-18:1) [gm]. IPC synthase (PI (1-18:0, 2-18:1) ceramide-1 (C26)) (EC 2.-.-.-), encoded by O13994 and Q10142. PMID 18296751, 9092515.
- ceramide-1 (C26) [Golgi apparatus] + 1-phosphatidyl-1D-myo-inositol (1-18:1, 2-18:1) [gm] => inositol-P-ceramide A (C26) [Golgi apparatus] + diglyceride (1-18:1, 2-18:1) [gm]. IPC synthase (PI (1-18:1, 2-18:1) ceramide-1 (C26)) (EC 2.-.-.-), encoded by O13994 and Q10142. PMID 18296751, 9092515.
- ceramide-2' (C24) [Golgi apparatus] + 1-phosphatidyl-1D-myo-inositol (1-16:0, 2-16:1) [gm] => inositol-P-ceramide B' (C24) [Golgi apparatus] + diglyceride (1-16:0, 2-16:1) [gm]. IPC synthase (PI (1-16:0, 2-16:1) ceramide-2' (C24)) (EC 2.-.-.-), encoded by O13994 and Q10142. PMID 18296751, 9092515.
- GDP-alpha-D-mannose + inositol-P-ceramide B' (C24) => GDP + H+ + mannosylinositol phosphorylceramide B' (C24) in the Golgi apparatus. MIPC synthase (EC 2.-.-.-, 2.4.-.-), encoded by Q09875 and Q9UT67. PMID 12954640, 18296751. model.S(604,599) curated (PR #222)
- ceramide-2' (C24) [Golgi apparatus] + 1-phosphatidyl-1D-myo-inositol (1-16:1, 2-16:1) [gm] => inositol-P-ceramide B' (C24) [Golgi apparatus] + diglyceride (1-16:1, 2-16:1) [gm]. IPC synthase (PI (1-16:1, 2-16:1) ceramide-2' (C24)) (EC 2.-.-.-), encoded by O13994 and Q10142. PMID 18296751, 9092515.
- ceramide-2' (C24) [Golgi apparatus] + 1-phosphatidyl-1D-myo-inositol (1-18:0, 2-16:1) [gm] => inositol-P-ceramide B' (C24) [Golgi apparatus] + diglyceride (1-18:0, 2-16:1) [gm]. IPC synthase (PI (1-18:0, 2-16:1) ceramide-2' (C24)) (EC 2.-.-.-), encoded by O13994 and Q10142. PMID 18296751, 9092515.
- ceramide-2' (C24) [Golgi apparatus] + 1-phosphatidyl-1D-myo-inositol (1-18:1, 2-16:1) [gm] => inositol-P-ceramide B' (C24) [Golgi apparatus] + diglyceride (1-18:1, 2-16:1) [gm]. IPC synthase (PI (1-18:1, 2-16:1) ceramide-2' (C24)) (EC 2.-.-.-), encoded by O13994 and Q10142. PMID 18296751, 9092515.
- ceramide-2' (C24) [Golgi apparatus] + 1-phosphatidyl-1D-myo-inositol (1-16:0, 2-18:1) [gm] => inositol-P-ceramide B' (C24) [Golgi apparatus] + diglyceride (1-16:0, 2-18:1) [gm]. IPC synthase (PI (1-16:0, 2-18:1) ceramide-2' (C24)) (EC 2.-.-.-), encoded by O13994 and Q10142. PMID 18296751, 9092515.
- ceramide-2' (C24) [Golgi apparatus] + 1-phosphatidyl-1D-myo-inositol (1-16:1, 2-18:1) [gm] => inositol-P-ceramide B' (C24) [Golgi apparatus] + diglyceride (1-16:1, 2-18:1) [gm]. IPC synthase (PI (1-16:1, 2-18:1) ceramide-2' (C24)) (EC 2.-.-.-), encoded by O13994 and Q10142. PMID 18296751, 9092515.
- ceramide-2' (C24) [Golgi apparatus] + 1-phosphatidyl-1D-myo-inositol (1-18:0, 2-18:1) [gm] => inositol-P-ceramide B' (C24) [Golgi apparatus] + diglyceride (1-18:0, 2-18:1) [gm]. IPC synthase (PI (1-18:0, 2-18:1) ceramide-2' (C24)) (EC 2.-.-.-), encoded by O13994 and Q10142. PMID 18296751, 9092515.
- ceramide-2' (C24) [Golgi apparatus] + 1-phosphatidyl-1D-myo-inositol (1-18:1, 2-18:1) [gm] => inositol-P-ceramide B' (C24) [Golgi apparatus] + diglyceride (1-18:1, 2-18:1) [gm]. IPC synthase (PI (1-18:1, 2-18:1) ceramide-2' (C24)) (EC 2.-.-.-), encoded by O13994 and Q10142. PMID 18296751, 9092515.
- ceramide-2' (C26) [Golgi apparatus] + 1-phosphatidyl-1D-myo-inositol (1-16:0, 2-16:1) [gm] => inositol-P-ceramide B' (C26) [Golgi apparatus] + diglyceride (1-16:0, 2-16:1) [gm]. IPC synthase (PI (1-16:0, 2-16:1) ceramide-2' (C26)) (EC 2.-.-.-), encoded by O13994 and Q10142. PMID 18296751, 9092515.
- GDP-alpha-D-mannose + inositol-P-ceramide B' (C26) => GDP + H+ + mannosylinositol phosphorylceramide B' (C26) in the Golgi apparatus. MIPC synthase (EC 2.-.-.-, 2.4.-.-), encoded by Q09875 and Q9UT67. PMID 12954640, 18296751. model.S(604,600) curated (PR #222)
- ceramide-2' (C26) [Golgi apparatus] + 1-phosphatidyl-1D-myo-inositol (1-16:1, 2-16:1) [gm] => inositol-P-ceramide B' (C26) [Golgi apparatus] + diglyceride (1-16:1, 2-16:1) [gm]. IPC synthase (PI (1-16:1, 2-16:1) ceramide-2' (C26)) (EC 2.-.-.-), encoded by O13994 and Q10142. PMID 18296751, 9092515.
- ceramide-2' (C26) [Golgi apparatus] + 1-phosphatidyl-1D-myo-inositol (1-18:0, 2-16:1) [gm] => inositol-P-ceramide B' (C26) [Golgi apparatus] + diglyceride (1-18:0, 2-16:1) [gm]. IPC synthase (PI (1-18:0, 2-16:1) ceramide-2' (C26)) (EC 2.-.-.-), encoded by O13994 and Q10142. PMID 18296751, 9092515.
- ceramide-2' (C26) [Golgi apparatus] + 1-phosphatidyl-1D-myo-inositol (1-18:1, 2-16:1) [gm] => inositol-P-ceramide B' (C26) [Golgi apparatus] + diglyceride (1-18:1, 2-16:1) [gm]. IPC synthase (PI (1-18:1, 2-16:1) ceramide-2' (C26)) (EC 2.-.-.-), encoded by O13994 and Q10142. PMID 18296751, 9092515.
- ceramide-2' (C26) [Golgi apparatus] + 1-phosphatidyl-1D-myo-inositol (1-16:0, 2-18:1) [gm] => inositol-P-ceramide B' (C26) [Golgi apparatus] + diglyceride (1-16:0, 2-18:1) [gm]. IPC synthase (PI (1-16:0, 2-18:1) ceramide-2' (C26)) (EC 2.-.-.-), encoded by O13994 and Q10142. PMID 18296751, 9092515.
- ceramide-2' (C26) [Golgi apparatus] + 1-phosphatidyl-1D-myo-inositol (1-16:1, 2-18:1) [gm] => inositol-P-ceramide B' (C26) [Golgi apparatus] + diglyceride (1-16:1, 2-18:1) [gm]. IPC synthase (PI (1-16:1, 2-18:1) ceramide-2' (C26)) (EC 2.-.-.-), encoded by O13994 and Q10142. PMID 18296751, 9092515.
- ceramide-2' (C26) [Golgi apparatus] + 1-phosphatidyl-1D-myo-inositol (1-18:0, 2-18:1) [gm] => inositol-P-ceramide B' (C26) [Golgi apparatus] + diglyceride (1-18:0, 2-18:1) [gm]. IPC synthase (PI (1-18:0, 2-18:1) ceramide-2' (C26)) (EC 2.-.-.-), encoded by O13994 and Q10142. PMID 18296751, 9092515.
- ceramide-2' (C26) [Golgi apparatus] + 1-phosphatidyl-1D-myo-inositol (1-18:1, 2-18:1) [gm] => inositol-P-ceramide B' (C26) [Golgi apparatus] + diglyceride (1-18:1, 2-18:1) [gm]. IPC synthase (PI (1-18:1, 2-18:1) ceramide-2' (C26)) (EC 2.-.-.-), encoded by O13994 and Q10142. PMID 18296751, 9092515.
- ceramide-2 (C24) [Golgi apparatus] + 1-phosphatidyl-1D-myo-inositol (1-16:0, 2-16:1) [gm] => inositol-P-ceramide B (C24) [Golgi apparatus] + diglyceride (1-16:0, 2-16:1) [gm]. IPC synthase (PI (1-16:0, 2-16:1) ceramide-2 (C24)) (EC 2.-.-.-), encoded by O13994 and Q10142. PMID 18296751, 9092515.
- GDP-alpha-D-mannose + inositol-P-ceramide B (C24) => GDP + H+ + mannosylinositol phosphorylceramide B (C24) in the Golgi apparatus. MIPC synthase (EC 2.-.-.-, 2.4.-.-), encoded by Q09875 and Q9UT67. PMID 12954640, 18296751. model.S(604,601) curated (PR #222)
- ceramide-2 (C24) [Golgi apparatus] + 1-phosphatidyl-1D-myo-inositol (1-16:1, 2-16:1) [gm] => inositol-P-ceramide B (C24) [Golgi apparatus] + diglyceride (1-16:1, 2-16:1) [gm]. IPC synthase (PI (1-16:1, 2-16:1) ceramide-2 (C24)) (EC 2.-.-.-), encoded by O13994 and Q10142. PMID 18296751, 9092515.
- ceramide-2 (C24) [Golgi apparatus] + 1-phosphatidyl-1D-myo-inositol (1-18:0, 2-16:1) [gm] => inositol-P-ceramide B (C24) [Golgi apparatus] + diglyceride (1-18:0, 2-16:1) [gm]. IPC synthase (PI (1-18:0, 2-16:1) ceramide-2 (C24)) (EC 2.-.-.-), encoded by O13994 and Q10142. PMID 18296751, 9092515.
- ceramide-2 (C24) [Golgi apparatus] + 1-phosphatidyl-1D-myo-inositol (1-18:1, 2-16:1) [gm] => inositol-P-ceramide B (C24) [Golgi apparatus] + diglyceride (1-18:1, 2-16:1) [gm]. IPC synthase (PI (1-18:1, 2-16:1) ceramide-2 (C24)) (EC 2.-.-.-), encoded by O13994 and Q10142. PMID 18296751, 9092515.
- ceramide-2 (C24) [Golgi apparatus] + 1-phosphatidyl-1D-myo-inositol (1-16:0, 2-18:1) [gm] => inositol-P-ceramide B (C24) [Golgi apparatus] + diglyceride (1-16:0, 2-18:1) [gm]. IPC synthase (PI (1-16:0, 2-18:1) ceramide-2 (C24)) (EC 2.-.-.-), encoded by O13994 and Q10142. PMID 18296751, 9092515.
- ceramide-2 (C24) [Golgi apparatus] + 1-phosphatidyl-1D-myo-inositol (1-16:1, 2-18:1) [gm] => inositol-P-ceramide B (C24) [Golgi apparatus] + diglyceride (1-16:1, 2-18:1) [gm]. IPC synthase (PI (1-16:1, 2-18:1) ceramide-2 (C24)) (EC 2.-.-.-), encoded by O13994 and Q10142. PMID 18296751, 9092515.
- ceramide-2 (C24) [Golgi apparatus] + 1-phosphatidyl-1D-myo-inositol (1-18:0, 2-18:1) [gm] => inositol-P-ceramide B (C24) [Golgi apparatus] + diglyceride (1-18:0, 2-18:1) [gm]. IPC synthase (PI (1-18:0, 2-18:1) ceramide-2 (C24)) (EC 2.-.-.-), encoded by O13994 and Q10142. PMID 18296751, 9092515.
- ceramide-2 (C24) [Golgi apparatus] + 1-phosphatidyl-1D-myo-inositol (1-18:1, 2-18:1) [gm] => inositol-P-ceramide B (C24) [Golgi apparatus] + diglyceride (1-18:1, 2-18:1) [gm]. IPC synthase (PI (1-18:1, 2-18:1) ceramide-2 (C24)) (EC 2.-.-.-), encoded by O13994 and Q10142. PMID 18296751, 9092515.
- ceramide-2 (C26) [Golgi apparatus] + 1-phosphatidyl-1D-myo-inositol (1-16:0, 2-16:1) [gm] => inositol-P-ceramide B (C26) [Golgi apparatus] + diglyceride (1-16:0, 2-16:1) [gm]. IPC synthase (PI (1-16:0, 2-16:1) ceramide-2 (C26)) (EC 2.-.-.-), encoded by O13994 and Q10142. PMID 18296751, 9092515.
- GDP-alpha-D-mannose + inositol-P-ceramide B (C26) => GDP + H+ + mannosylinositol phosphorylceramide B (C26) in the Golgi apparatus. MIPC synthase (EC 2.-.-.-, 2.4.-.-), encoded by Q09875 and Q9UT67. PMID 12954640, 18296751. model.S(604,602) curated (PR #222)
- ceramide-2 (C26) [Golgi apparatus] + 1-phosphatidyl-1D-myo-inositol (1-16:1, 2-16:1) [gm] => inositol-P-ceramide B (C26) [Golgi apparatus] + diglyceride (1-16:1, 2-16:1) [gm]. IPC synthase (PI (1-16:1, 2-16:1) ceramide-2 (C26)) (EC 2.-.-.-), encoded by O13994 and Q10142. PMID 18296751, 9092515.
- ceramide-2 (C26) [Golgi apparatus] + 1-phosphatidyl-1D-myo-inositol (1-18:0, 2-16:1) [gm] => inositol-P-ceramide B (C26) [Golgi apparatus] + diglyceride (1-18:0, 2-16:1) [gm]. IPC synthase (PI (1-18:0, 2-16:1) ceramide-2 (C26)) (EC 2.-.-.-), encoded by O13994 and Q10142. PMID 18296751, 9092515.
- ceramide-2 (C26) [Golgi apparatus] + 1-phosphatidyl-1D-myo-inositol (1-18:1, 2-16:1) [gm] => inositol-P-ceramide B (C26) [Golgi apparatus] + diglyceride (1-18:1, 2-16:1) [gm]. IPC synthase (PI (1-18:1, 2-16:1) ceramide-2 (C26)) (EC 2.-.-.-), encoded by O13994 and Q10142. PMID 18296751, 9092515.
- ceramide-2 (C26) [Golgi apparatus] + 1-phosphatidyl-1D-myo-inositol (1-16:0, 2-18:1) [gm] => inositol-P-ceramide B (C26) [Golgi apparatus] + diglyceride (1-16:0, 2-18:1) [gm]. IPC synthase (PI (1-16:0, 2-18:1) ceramide-2 (C26)) (EC 2.-.-.-), encoded by O13994 and Q10142. PMID 18296751, 9092515.
- ceramide-2 (C26) [Golgi apparatus] + 1-phosphatidyl-1D-myo-inositol (1-16:1, 2-18:1) [gm] => inositol-P-ceramide B (C26) [Golgi apparatus] + diglyceride (1-16:1, 2-18:1) [gm]. IPC synthase (PI (1-16:1, 2-18:1) ceramide-2 (C26)) (EC 2.-.-.-), encoded by O13994 and Q10142. PMID 18296751, 9092515.
- ceramide-2 (C26) [Golgi apparatus] + 1-phosphatidyl-1D-myo-inositol (1-18:0, 2-18:1) [gm] => inositol-P-ceramide B (C26) [Golgi apparatus] + diglyceride (1-18:0, 2-18:1) [gm]. IPC synthase (PI (1-18:0, 2-18:1) ceramide-2 (C26)) (EC 2.-.-.-), encoded by O13994 and Q10142. PMID 18296751, 9092515.
- ceramide-2 (C26) [Golgi apparatus] + 1-phosphatidyl-1D-myo-inositol (1-18:1, 2-18:1) [gm] => inositol-P-ceramide B (C26) [Golgi apparatus] + diglyceride (1-18:1, 2-18:1) [gm]. IPC synthase (PI (1-18:1, 2-18:1) ceramide-2 (C26)) (EC 2.-.-.-), encoded by O13994 and Q10142. PMID 18296751, 9092515.
- ceramide-3 (C24) [Golgi apparatus] + 1-phosphatidyl-1D-myo-inositol (1-16:0, 2-16:1) [gm] => inositol-P-ceramide C (C24) [Golgi apparatus] + diglyceride (1-16:0, 2-16:1) [gm]. IPC synthase (PI (1-16:0, 2-16:1) ceramide-3 (C24)) (EC 2.-.-.-), encoded by O13994 and Q10142. PMID 18296751, 9092515.
- GDP-alpha-D-mannose + inositol-P-ceramide C (C24) => GDP + H+ + mannosylinositol phosphorylceramide C (C24) in the Golgi apparatus. MIPC synthase (EC 2.-.-.-, 2.4.-.-), encoded by Q09875 and Q9UT67. PMID 12954640, 18296751. model.S(604,603) curated (PR #222)
- ceramide-3 (C24) [Golgi apparatus] + 1-phosphatidyl-1D-myo-inositol (1-16:1, 2-16:1) [gm] => inositol-P-ceramide C (C24) [Golgi apparatus] + diglyceride (1-16:1, 2-16:1) [gm]. IPC synthase (PI (1-16:1, 2-16:1) ceramide-3 (C24)) (EC 2.-.-.-), encoded by O13994 and Q10142. PMID 18296751, 9092515.
- ceramide-3 (C24) [Golgi apparatus] + 1-phosphatidyl-1D-myo-inositol (1-18:0, 2-16:1) [gm] => inositol-P-ceramide C (C24) [Golgi apparatus] + diglyceride (1-18:0, 2-16:1) [gm]. IPC synthase (PI (1-18:0, 2-16:1) ceramide-3 (C24)) (EC 2.-.-.-), encoded by O13994 and Q10142. PMID 18296751, 9092515.
- ceramide-3 (C24) [Golgi apparatus] + 1-phosphatidyl-1D-myo-inositol (1-18:1, 2-16:1) [gm] => inositol-P-ceramide C (C24) [Golgi apparatus] + diglyceride (1-18:1, 2-16:1) [gm]. IPC synthase (PI (1-18:1, 2-16:1) ceramide-3 (C24)) (EC 2.-.-.-), encoded by O13994 and Q10142. PMID 18296751, 9092515.
- ceramide-3 (C24) [Golgi apparatus] + 1-phosphatidyl-1D-myo-inositol (1-16:0, 2-18:1) [gm] => inositol-P-ceramide C (C24) [Golgi apparatus] + diglyceride (1-16:0, 2-18:1) [gm]. IPC synthase (PI (1-16:0, 2-18:1) ceramide-3 (C24)) (EC 2.-.-.-), encoded by O13994 and Q10142. PMID 18296751, 9092515.
- ceramide-3 (C24) [Golgi apparatus] + 1-phosphatidyl-1D-myo-inositol (1-16:1, 2-18:1) [gm] => inositol-P-ceramide C (C24) [Golgi apparatus] + diglyceride (1-16:1, 2-18:1) [gm]. IPC synthase (PI (1-16:1, 2-18:1) ceramide-3 (C24)) (EC 2.-.-.-), encoded by O13994 and Q10142. PMID 18296751, 9092515.
- ceramide-3 (C24) [Golgi apparatus] + 1-phosphatidyl-1D-myo-inositol (1-18:0, 2-18:1) [gm] => inositol-P-ceramide C (C24) [Golgi apparatus] + diglyceride (1-18:0, 2-18:1) [gm]. IPC synthase (PI (1-18:0, 2-18:1) ceramide-3 (C24)) (EC 2.-.-.-), encoded by O13994 and Q10142. PMID 18296751, 9092515.
- ceramide-3 (C24) [Golgi apparatus] + 1-phosphatidyl-1D-myo-inositol (1-18:1, 2-18:1) [gm] => inositol-P-ceramide C (C24) [Golgi apparatus] + diglyceride (1-18:1, 2-18:1) [gm]. IPC synthase (PI (1-18:1, 2-18:1) ceramide-3 (C24)) (EC 2.-.-.-), encoded by O13994 and Q10142. PMID 18296751, 9092515.
- ceramide-3 (C26) [Golgi apparatus] + 1-phosphatidyl-1D-myo-inositol (1-16:0, 2-16:1) [gm] => inositol-P-ceramide C (C26) [Golgi apparatus] + diglyceride (1-16:0, 2-16:1) [gm]. IPC synthase (PI (1-16:0, 2-16:1) ceramide-3 (C26)) (EC 2.-.-.-), encoded by O13994 and Q10142. PMID 18296751, 9092515.
- GDP-alpha-D-mannose + inositol-P-ceramide C (C26) => GDP + H+ + mannosylinositol phosphorylceramide C (C26) in the Golgi apparatus. MIPC synthase (EC 2.-.-.-, 2.4.-.-), encoded by Q09875 and Q9UT67. PMID 12954640, 18296751. model.S(604,604) curated (PR #222)
- ceramide-3 (C26) [Golgi apparatus] + 1-phosphatidyl-1D-myo-inositol (1-16:1, 2-16:1) [gm] => inositol-P-ceramide C (C26) [Golgi apparatus] + diglyceride (1-16:1, 2-16:1) [gm]. IPC synthase (PI (1-16:1, 2-16:1) ceramide-3 (C26)) (EC 2.-.-.-), encoded by O13994 and Q10142. PMID 18296751, 9092515.
- ceramide-3 (C26) [Golgi apparatus] + 1-phosphatidyl-1D-myo-inositol (1-18:0, 2-16:1) [gm] => inositol-P-ceramide C (C26) [Golgi apparatus] + diglyceride (1-18:0, 2-16:1) [gm]. IPC synthase (PI (1-18:0, 2-16:1) ceramide-3 (C26)) (EC 2.-.-.-), encoded by O13994 and Q10142. PMID 18296751, 9092515.
- ceramide-3 (C26) [Golgi apparatus] + 1-phosphatidyl-1D-myo-inositol (1-18:1, 2-16:1) [gm] => inositol-P-ceramide C (C26) [Golgi apparatus] + diglyceride (1-18:1, 2-16:1) [gm]. IPC synthase (PI (1-18:1, 2-16:1) ceramide-3 (C26)) (EC 2.-.-.-), encoded by O13994 and Q10142. PMID 18296751, 9092515.
- ceramide-3 (C26) [Golgi apparatus] + 1-phosphatidyl-1D-myo-inositol (1-16:0, 2-18:1) [gm] => inositol-P-ceramide C (C26) [Golgi apparatus] + diglyceride (1-16:0, 2-18:1) [gm]. IPC synthase (PI (1-16:0, 2-18:1) ceramide-3 (C26)) (EC 2.-.-.-), encoded by O13994 and Q10142. PMID 18296751, 9092515.
- ceramide-3 (C26) [Golgi apparatus] + 1-phosphatidyl-1D-myo-inositol (1-16:1, 2-18:1) [gm] => inositol-P-ceramide C (C26) [Golgi apparatus] + diglyceride (1-16:1, 2-18:1) [gm]. IPC synthase (PI (1-16:1, 2-18:1) ceramide-3 (C26)) (EC 2.-.-.-), encoded by O13994 and Q10142. PMID 18296751, 9092515.
- ceramide-3 (C26) [Golgi apparatus] + 1-phosphatidyl-1D-myo-inositol (1-18:0, 2-18:1) [gm] => inositol-P-ceramide C (C26) [Golgi apparatus] + diglyceride (1-18:0, 2-18:1) [gm]. IPC synthase (PI (1-18:0, 2-18:1) ceramide-3 (C26)) (EC 2.-.-.-), encoded by O13994 and Q10142. PMID 18296751, 9092515.
- ceramide-3 (C26) [Golgi apparatus] + 1-phosphatidyl-1D-myo-inositol (1-18:1, 2-18:1) [gm] => inositol-P-ceramide C (C26) [Golgi apparatus] + diglyceride (1-18:1, 2-18:1) [gm]. IPC synthase (PI (1-18:1, 2-18:1) ceramide-3 (C26)) (EC 2.-.-.-), encoded by O13994 and Q10142. PMID 18296751, 9092515.
- ceramide-4 (C24) [Golgi apparatus] + 1-phosphatidyl-1D-myo-inositol (1-16:0, 2-16:1) [gm] => inositol-P-ceramide D (C24) [Golgi apparatus] + diglyceride (1-16:0, 2-16:1) [gm]. IPC synthase (PI (1-16:0, 2-16:1) ceramide-4 (C24)) (EC 2.-.-.-), encoded by O13994 and Q10142. PMID 18296751, 9092515.
- GDP-alpha-D-mannose + inositol-P-ceramide D (C24) => GDP + H+ + mannosylinositol phosphorylceramide D (C24) in the Golgi apparatus. MIPC synthase (EC 2.-.-.-, 2.4.-.-), encoded by Q09875 and Q9UT67. PMID 12954640, 18296751. model.S(604,605) curated (PR #222)
- ceramide-4 (C24) [Golgi apparatus] + 1-phosphatidyl-1D-myo-inositol (1-16:1, 2-16:1) [gm] => inositol-P-ceramide D (C24) [Golgi apparatus] + diglyceride (1-16:1, 2-16:1) [gm]. IPC synthase (PI (1-16:1, 2-16:1) ceramide-4 (C24)) (EC 2.-.-.-), encoded by O13994 and Q10142. PMID 18296751, 9092515.
- ceramide-4 (C24) [Golgi apparatus] + 1-phosphatidyl-1D-myo-inositol (1-18:0, 2-16:1) [gm] => inositol-P-ceramide D (C24) [Golgi apparatus] + diglyceride (1-18:0, 2-16:1) [gm]. IPC synthase (PI (1-18:0, 2-16:1) ceramide-4 (C24)) (EC 2.-.-.-), encoded by O13994 and Q10142. PMID 18296751, 9092515.
- ceramide-4 (C24) [Golgi apparatus] + 1-phosphatidyl-1D-myo-inositol (1-18:1, 2-16:1) [gm] => inositol-P-ceramide D (C24) [Golgi apparatus] + diglyceride (1-18:1, 2-16:1) [gm]. IPC synthase (PI (1-18:1, 2-16:1) ceramide-4 (C24)) (EC 2.-.-.-), encoded by O13994 and Q10142. PMID 18296751, 9092515.
- ceramide-4 (C24) [Golgi apparatus] + 1-phosphatidyl-1D-myo-inositol (1-16:0, 2-18:1) [gm] => inositol-P-ceramide D (C24) [Golgi apparatus] + diglyceride (1-16:0, 2-18:1) [gm]. IPC synthase (PI (1-16:0, 2-18:1) ceramide-4 (C24)) (EC 2.-.-.-), encoded by O13994 and Q10142. PMID 18296751, 9092515.
- ceramide-4 (C24) [Golgi apparatus] + 1-phosphatidyl-1D-myo-inositol (1-16:1, 2-18:1) [gm] => inositol-P-ceramide D (C24) [Golgi apparatus] + diglyceride (1-16:1, 2-18:1) [gm]. IPC synthase (PI (1-16:1, 2-18:1) ceramide-4 (C24)) (EC 2.-.-.-), encoded by O13994 and Q10142. PMID 18296751, 9092515.
- ceramide-4 (C24) [Golgi apparatus] + 1-phosphatidyl-1D-myo-inositol (1-18:0, 2-18:1) [gm] => inositol-P-ceramide D (C24) [Golgi apparatus] + diglyceride (1-18:0, 2-18:1) [gm]. IPC synthase (PI (1-18:0, 2-18:1) ceramide-4 (C24)) (EC 2.-.-.-), encoded by O13994 and Q10142. PMID 18296751, 9092515.
- ceramide-4 (C24) [Golgi apparatus] + 1-phosphatidyl-1D-myo-inositol (1-18:1, 2-18:1) [gm] => inositol-P-ceramide D (C24) [Golgi apparatus] + diglyceride (1-18:1, 2-18:1) [gm]. IPC synthase (PI (1-18:1, 2-18:1) ceramide-4 (C24)) (EC 2.-.-.-), encoded by O13994 and Q10142. PMID 18296751, 9092515.
- ceramide-4 (C26) [Golgi apparatus] + 1-phosphatidyl-1D-myo-inositol (1-16:0, 2-16:1) [gm] => inositol-P-ceramide D (C26) [Golgi apparatus] + diglyceride (1-16:0, 2-16:1) [gm]. IPC synthase (PI (1-16:0, 2-16:1) ceramide-4 (C26)) (EC 2.-.-.-), encoded by O13994 and Q10142. PMID 18296751, 9092515.
- GDP-alpha-D-mannose + inositol-P-ceramide D (C26) => GDP + H+ + mannosylinositol phosphorylceramide D (C26) in the Golgi apparatus. MIPC synthase (EC 2.-.-.-, 2.4.-.-), encoded by Q09875 and Q9UT67. PMID 12954640, 18296751. model.S(604,606) curated (PR #222)
- ceramide-4 (C26) [Golgi apparatus] + 1-phosphatidyl-1D-myo-inositol (1-16:1, 2-16:1) [gm] => inositol-P-ceramide D (C26) [Golgi apparatus] + diglyceride (1-16:1, 2-16:1) [gm]. IPC synthase (PI (1-16:1, 2-16:1) ceramide-4 (C26)) (EC 2.-.-.-), encoded by O13994 and Q10142. PMID 18296751, 9092515.
- ceramide-4 (C26) [Golgi apparatus] + 1-phosphatidyl-1D-myo-inositol (1-18:0, 2-16:1) [gm] => inositol-P-ceramide D (C26) [Golgi apparatus] + diglyceride (1-18:0, 2-16:1) [gm]. IPC synthase (PI (1-18:0, 2-16:1) ceramide-4 (C26)) (EC 2.-.-.-), encoded by O13994 and Q10142. PMID 18296751, 9092515.
- ceramide-4 (C26) [Golgi apparatus] + 1-phosphatidyl-1D-myo-inositol (1-18:1, 2-16:1) [gm] => inositol-P-ceramide D (C26) [Golgi apparatus] + diglyceride (1-18:1, 2-16:1) [gm]. IPC synthase (PI (1-18:1, 2-16:1) ceramide-4 (C26)) (EC 2.-.-.-), encoded by O13994 and Q10142. PMID 18296751, 9092515.
- ceramide-4 (C26) [Golgi apparatus] + 1-phosphatidyl-1D-myo-inositol (1-16:0, 2-18:1) [gm] => inositol-P-ceramide D (C26) [Golgi apparatus] + diglyceride (1-16:0, 2-18:1) [gm]. IPC synthase (PI (1-16:0, 2-18:1) ceramide-4 (C26)) (EC 2.-.-.-), encoded by O13994 and Q10142. PMID 18296751, 9092515.
- ceramide-4 (C26) [Golgi apparatus] + 1-phosphatidyl-1D-myo-inositol (1-16:1, 2-18:1) [gm] => inositol-P-ceramide D (C26) [Golgi apparatus] + diglyceride (1-16:1, 2-18:1) [gm]. IPC synthase (PI (1-16:1, 2-18:1) ceramide-4 (C26)) (EC 2.-.-.-), encoded by O13994 and Q10142. PMID 18296751, 9092515.
- ceramide-4 (C26) [Golgi apparatus] + 1-phosphatidyl-1D-myo-inositol (1-18:0, 2-18:1) [gm] => inositol-P-ceramide D (C26) [Golgi apparatus] + diglyceride (1-18:0, 2-18:1) [gm]. IPC synthase (PI (1-18:0, 2-18:1) ceramide-4 (C26)) (EC 2.-.-.-), encoded by O13994 and Q10142. PMID 18296751, 9092515.
- ceramide-4 (C26) [Golgi apparatus] + 1-phosphatidyl-1D-myo-inositol (1-18:1, 2-18:1) [gm] => inositol-P-ceramide D (C26) [Golgi apparatus] + diglyceride (1-18:1, 2-18:1) [gm]. IPC synthase (PI (1-18:1, 2-18:1) ceramide-4 (C26)) (EC 2.-.-.-), encoded by O13994 and Q10142. PMID 18296751, 9092515.

Genes: Q09875, Q9UT67, O13994, Q10142

Subsystem: Sphingoglycolipid metabolism